One subsystem of SRR9220692.asm1 (Gibbons-Lab/2021_microbiome_course_data), a genome-scale metabolic model of an organism or community that the file does not name: 4 reactions and 5 genes.
The model file names no subsystems; reactions are grouped by the subsystem or pathway that their identifiers have in BiGG, VMH, KEGG or MetaCyc, so a group may be only a fragment of its pathway.

reaction | equation | compartment | EC | gene rule | PMID
Aldehyde dehydrogenase  formaldehyde  NAD | Formaldehyde + H2O + NAD+ → Formate + 2 H+ + NADH | cytosol | 1.2.1.46 | k141_17_259 or k141_18_33 | -
Formyl coa hydrolase | Formyl-CoA(4-) + H2O → CoA + Formate + H+ | cytosol | 3.1.2.10 | k141_17_361 | -
CMCBTFL | Carboxymycobactin T (R=8 carbon, final carbon is carboxyl group) [cytosol] + Iron (Fe3+) [extracellular space] → Iron(III) chelated carboxymycobactin T (R=8 carbon, final carbon is carboxyl group) [cytosol] | several | - | k141_17_13 and k141_5_13 | -
CMCBTFU | Iron(III) chelated carboxymycobactin T (R=8 carbon, final carbon is carboxyl group) → Carboxymycobactin T (R=8 carbon, final carbon is carboxyl group) + Iron (Fe3+) + H+ | cytosol | - | k141_17_13 and k141_5_13 | -

Subsystem: Redox Metabolism